No description (dengxiao01/model_contorl): genome-scale metabolic model of Cricetulus griseus
File rhea_CRIGR.COBRA-sbml3.xml in the GitHub repository dengxiao01/model_contorl.
Description: No description
Organism: Cricetulus griseus (Chinese hamster) (Cricetulus barabensis griseus) (Strain: CHO K1 cell line)
Lineage: Eukaryota, Metazoa, Chordata, Craniata, Vertebrata, Euteleostomi, Mammalia, Eutheria, Euarchontoglires, Glires, Rodentia, Myomorpha, Muroidea, Cricetidae, Cricetinae, Cricetulus

The model has 142 reactions, 302 metabolites and 79 genes. Metabolites by compartment: generic compartment 1 296, generic compartment 2 6.
The model file names no subsystems; reactions are grouped by the subsystem or pathway that their identifiers have in BiGG, VMH, KEGG or MetaCyc, so a group may be only a fragment of its pathway.

Subsystems (reactions, genes):
- Reactions with no subsystem: 93, 48
- Transport: 5, 3
- Nucleotide Salvage Pathway: 4, 4
- Arginine and proline metabolism: 2, 2
- Pentose phosphate pathway: 2, 2
- Purine metabolism: 2, 2
- Glycerophospholipid metabolism: 2, 2
- superpathway of phospholipid biosynthesis II (plants): 2, 1
- Purine and Pyrimidine Biosynthesis: 2, 2
- Cell Envelope Biosynthesis: 2, 2
- Glycolysis / Gluconeogenesis: 2, 2
- Glutamate metabolism;Nitrogen metabolism: 1, 1
- detoxification of reactive carbonyls in chloroplasts: 1, 1
- terminal O-glycans residues modification (via type 2 precursor disaccharide): 1, 2
- ABH and Lewis epitopes biosynthesis from type 2 precursor disaccharide: 1, 1
- D-glucuronate degradation I: 1, 1
- phospholipid remodeling (phosphatidylcholine, yeast): 1, 1
- Sterol Biosynthesis: 1, 1
- Cholesterol metabolism: 1, 1
- Cofactor and Prosthetic Group Biosynthesis: 1, 2
- Sulfite metabolism: 1, 1
- Pentose and glucuronate interconversions: 1, 1
- Alanine and Aspartate Metabolism: 1, 1
- Biomass and maintenance functions: 1, 5
- superpathway of glycosphingolipids biosynthesis: 1, 2
- sphingolipid biosynthesis (yeast): 1, 2
- Ascorbate and aldarate metabolism: 1, 1
- Sphingolipid metabolism: 1, 2
- Galactose metabolism: 1, 1
- Tyrosine, Tryptophan, and Phenylalanine Metabolism: 1, 1
- Fructose and mannose metabolism: 1, 1
- Carbohydrates and related molecules: 1, 1
- Glycerolipid metabolism: 1, 1
- Methylglyoxal Metabolism: 1, 1
- Porphyrin and chlorophyll metabolism: 1, 1